One subsystem of iSG676_ce (TrinhLab/ctherm-gem), a genome-scale metabolic model of an organism or community that the file does not name: 5 reactions and 5 genes.
The model file names no subsystems; reactions are grouped by the subsystem or pathway that their identifiers have in BiGG, VMH, KEGG or MetaCyc, so a group may be only a fragment of its pathway.

1. Nicotinate-mononucleotide adenylyltransferase, EC 6.3.5.1
   ATP + Deamino-NAD+ + L-Glutamine + H2O -> AMP + L-Glutamate + H+ + NAD+ + Diphosphate  (cytosol)
   Genes: CLO1313_RS09620

2. Purine nucleoside phosphorylase, EC 2.4.2, 2.4.2.1
   Phosphate + N Ribosylnicotinamide <-> H+ + Nicotinamide + Alpha-D-Ribose 1-phosphate  (cytosol)
   Genes: CLO1313_RS05375 or deoD [CLO1313_RS11880]

3. Nucleotide phosphatase, EC 2.4.2.1
   Nicotinate D-ribonucleoside + Phosphate <-> H+ + Nicotinate + Alpha-D-Ribose 1-phosphate  (cytosol)
   Genes: CLO1313_RS05375 or deoD [CLO1313_RS11880]

4. 5'-nucleotidase, EC 3.1.3.-, 3.1.3.5
   H2O + Nicotinate D-ribonucleotide -> Nicotinate D-ribonucleoside + Phosphate  (cytosol)
   Genes: CLO1313_RS15375

5. Nicotinate D-ribonucleotide synthase (ATP), EC 2.7.1.173
   ATP + Nicotinate D-ribonucleoside -> ADP + H+ + Nicotinate D-ribonucleotide  (cytosol)
   Genes: CLO1313_RS08400

Genes: CLO1313_RS09620, CLO1313_RS05375, deoD, CLO1313_RS15375, CLO1313_RS08400

Subsystem: NAD Metabolism